1263760.3 (emmamglass/PATHGENN): Drug metabolism - other enzymes
Organism: Mycoplasmoides pneumoniae 85138
8 reactions and 5 genes.
The model file names no subsystems; reactions are grouped by the subsystem or pathway that their identifiers have in BiGG, VMH, KEGG or MetaCyc, so a group may be only a fragment of its pathway.
Identifiers like mpn:MPN065 are KEGG genes, often of other species, which seem to stand in for this genome's matching genes.

reaction | equation | compartment | EC | gene rule | PMID
rxn11749_c: 5'-deoxy-5-fluorocytidine aminohydrolase | 5'-Deoxy-5-fluorocytidine + H2O + H+ ⇌ Doxifluridine + NH3 | cytosol | 3.5.4.5 | mpn:MPN065 | -
rxn11760_c: ATP:5-fluorouridine 5'-phosphotransferase | 5-Fluorouridine + ATP ⇌ 5-Fluorouridine monophosphate + ADP + H+ | cytosol | 2.7.1.48 | mpn:MPN561 | -
rxn11766_c: 6-Methylthiopurine 5'-Monophosphate Ribonucleotide:Diphosphate Phospho-D-Ribosyltransferase | 6-Methylmercaptopurine + PRPP ⇌ 6-Methylthioinosine-5'-monophosphate + PPi + H+ | cytosol | 2.4.2.8 | mpn:MPN672 | -
rxn11765_c: 6-Thioinosine 5'-Monophosphate:Diphosphate Phospho-D-Ribosyltransferase | Mercaptopurine + PRPP ⇌ 6-Thioinosine 5'-monophosphate + PPi + H+ | cytosol | 2.4.2.8 | mpn:MPN672 | -
rxn11773_c: 6-Thioguanosine Monophosphate:Diphosphate Phospho-D-Ribosyltransferase | Thioguanine + PRPP ⇌ 6-Thioguanosine monophosphate + PPi + H+ | cytosol | 2.4.2.8 | mpn:MPN672 | -
rxn11750_c: 5'-deoxy-5-fluorouridine:phosphate deoxy-alpha-D-ribosyltransferase | 5-FU + 5-Deoxyribose-1-phosphate → Phosphate + Doxifluridine | cytosol | 2.4.2.4 | mpn:MPN064 | -
rxn11758_c: 5-fluorodeoxyuridine:phosphate deoxy-alpha-D-ribosyltransferase | deoxyribose-1-phosphate + 5-FU → Floxuridine + Phosphate | cytosol | 2.4.2.4 | mpn:MPN064 | -
rxn11761_c: ATP:5-fluorodeoxyuridine 5'-phosphotransferase | ATP + Floxuridine ⇌ 5-Fluorodeoxyuridine monophosphate + ADP + H+ | cytosol | 2.7.1.21 | mpm:MPNA0440 | -